One subsystem of AGORA2 Paraclostridium bifermentans WYM, a genome-scale metabolic model of Paraclostridium bifermentans WYM, version 2.01: 8 reactions and 11 genes.
Reactions are grouped by the subsystem they have in other AGORA2 strains.

1. ATP synthase (four protons for one ATP), EC 3.6.3.14
   ADP [cytoplasm] + 4 H+ [extracellular] + phosphate [cytoplasm] -> ATP [cytoplasm] + H2O [cytoplasm] + 3 H+ [cytoplasm]
   Genes: Paraclostridium_bifermentans_WYM__.RAST.CDS.276 and unknown gene and Paraclostridium_bifermentans_WYM__.RAST.CDS.270 and unknown gene and Paraclostridium_bifermentans_WYM__.RAST.CDS.278 and Paraclostridium_bifermentans_WYM__.RAST.CDS.277 and Paraclostridium_bifermentans_WYM__.RAST.CDS.275 and unknown gene and Paraclostridium_bifermentans_WYM__.RAST.CDS.274

2. hydrogen:ferredoxin oxidoreductase, EC 1.12.7.2
   Reduced ferredoxin -> Oxidized ferredoxin + Hydrogen  (cytoplasm)

3. NADH dehydrogenase (menaquinone-8 & 0 protons), EC 1.6.5.3
   H+ + Menaquinone 8 + NADH -> Menaquinol 8 + NAD+  (cytoplasm)
   Genes: Paraclostridium_bifermentans_WYM__.RAST.CDS.1621 or Paraclostridium_bifermentans_WYM__.RAST.CDS.2602

4. NADH dehydrogenase (ubiquinone-8 ), EC 1.6.5.3
   H+ + NADH + Ubiquinone-8 -> NAD+ + Ubiquinol-8  (cytoplasm)
   Genes: Paraclostridium_bifermentans_WYM__.RAST.CDS.2602 or Paraclostridium_bifermentans_WYM__.RAST.CDS.1621

5. NADH dehydrogenase (demethylmenaquinone-8 & 0 protons), EC 1.6.5.3
   2-Demethylmenaquinone 8 + H+ + NADH -> 2-Demethylmenaquinol 8 + NAD+  (cytoplasm)
   Genes: Paraclostridium_bifermentans_WYM__.RAST.CDS.2602 or Paraclostridium_bifermentans_WYM__.RAST.CDS.1621

6. Nitrate reductase (Ubiquinol-8), EC 1.7.99.4
   2 H+ [cytoplasm] + Nitrate [cytoplasm] + Ubiquinol-8 [cytoplasm] -> H2O [cytoplasm] + 2 H+ [extracellular] + Nitrite [cytoplasm] + Ubiquinone-8 [cytoplasm]
   Genes: unknown genes and Paraclostridium_bifermentans_WYM__.RAST.CDS.2567

7. nitrite Reductase (NADH), EC 1.7.1.15
   5 H+ + 3 NADH + Nitrite -> 2 H2O + 3 NAD+ + Ammonium  (cytoplasm)
   Genes: Paraclostridium_bifermentans_WYM__.RAST.CDS.3198 or Paraclostridium_bifermentans_WYM__.RAST.CDS.3197

8. Nitrite reductase (NADP), EC 1.7.1.4
   5 H+ + 3 NADPH + Nitrite -> 2 H2O + 3 NADP+ + Ammonium  (cytoplasm)
   Genes: Paraclostridium_bifermentans_WYM__.RAST.CDS.3198 or Paraclostridium_bifermentans_WYM__.RAST.CDS.3197

Subsystem: Respiration